KBase model GCF_001887595.1: Fatty acid elongation
Organism: Luteibacter rhizovicinus DSM 16549
17 reactions and 10 genes.
The model file names no subsystems; reactions are grouped by the subsystem or pathway that their identifiers have in BiGG, VMH, KEGG or MetaCyc, so a group may be only a fragment of its pathway.

1. (S)-3-Hydroxyhexadecanoyl-CoA:NAD+ oxidoreductase (rxn03239_c0), EC 1.1.1.211, 1.1.1.35
   NAD + (S)-3-Hydroxyhexadecanoyl-CoA ⇌ NADH + H+ + 3-Oxopalmitoyl-CoA  (cytosol)
   Genes: BJI69_RS06280 and BJI69_RS18905 and BJI69_RS16210 and BJI69_RS00615

2. myristoyl-CoA:acetylCoA C-myristoyltransferase (rxn02804_c0), EC 2.3.1.155, 2.3.1.16
   Acetyl-CoA + Myristoyl-CoA ⇌ CoA + 3-Oxopalmitoyl-CoA  (cytosol)
   Genes: BJI69_RS08460 and BJI69_RS18910 and BJI69_RS01225

3. Hexanoyl-CoA:acetyl-CoA C-acyltransferase (rxn03248_c0), EC 2.3.1.16
   Acetyl-CoA + Hexanoyl-CoA ⇌ CoA + 3-Oxooctanoyl-CoA  (cytosol)
   Genes: BJI69_RS08460 and BJI69_RS18910 and BJI69_RS01225

4. (S)-Hydroxyoctanoyl-CoA:NAD+ oxidoreductase (rxn03246_c0), EC 1.1.1.211, 1.1.1.35
   NAD + (S)-Hydroxyoctanoyl-CoA ⇌ NADH + H+ + 3-Oxooctanoyl-CoA  (cytosol)
   Genes: BJI69_RS18905 and BJI69_RS06280 and BJI69_RS00615 and BJI69_RS16210

5. (S)-Hydroxydecanoyl-CoA hydro-lyase (rxn03245_c0), EC 4.2.1.17, 4.2.1.74
   (S)-Hydroxydecanoyl-CoA ⇌ H2O + (2E)-Decenoyl-CoA  (cytosol)
   Genes: BJI69_RS21130 and BJI69_RS18905 and BJI69_RS12305 and BJI69_RS01515 and BJI69_RS16210

6. (S)-3-Hydroxydodecanoyl-CoA hydro-lyase (rxn02911_c0), EC 4.2.1.17, 4.2.1.74
   (S)-3-Hydroxydodecanoyl-CoA ⇌ H2O + (2E)-Dodecenoyl-CoA  (cytosol)
   Genes: BJI69_RS21130 and BJI69_RS18905 and BJI69_RS12305 and BJI69_RS01515 and BJI69_RS16210

7. (S)-3-Hydroxytetradecanoyl-CoA:NAD+ oxidoreductase (rxn06777_c0), EC 1.1.1.211, 1.1.1.35
   NAD + (S)-3-Hydroxytetradecanoyl-CoA ⇌ NADH + H+ + 3-Oxotetradecanoyl-CoA  (cytosol)
   Genes: BJI69_RS18905 and BJI69_RS06280 and BJI69_RS00615 and BJI69_RS16210

8. Lauroyl-CoA:acetyl-CoA C-acyltransferase (rxn06510_c0), EC 2.3.1.16
   Acetyl-CoA + Lauroyl-CoA ⇌ CoA + 3-Oxotetradecanoyl-CoA  (cytosol)
   Genes: BJI69_RS08460 and BJI69_RS18910 and BJI69_RS01225

9. (S)-3-Hydroxyhexadecanoyl-CoA hydro-lyase (rxn03240_c0), EC 4.2.1.17, 4.2.1.74
   (S)-3-Hydroxyhexadecanoyl-CoA ⇌ H2O + (2E)-Hexadecenoyl-CoA  (cytosol)
   Genes: BJI69_RS21130 and BJI69_RS18905 and BJI69_RS12305 and BJI69_RS01515 and BJI69_RS16210

10. (S)-Hydroxydecanoyl-CoA:NAD+ oxidoreductase (rxn03244_c0), EC 1.1.1.211, 1.1.1.35
   NAD + (S)-Hydroxydecanoyl-CoA ⇌ NADH + H+ + 3-Oxodecanoyl-CoA  (cytosol)
   Genes: BJI69_RS06280 and BJI69_RS18905 and BJI69_RS16210 and BJI69_RS00615

11. Octanoyl-CoA:acetyl-CoA C-acyltransferase (rxn02680_c0), EC 2.3.1.16
   Acetyl-CoA + Octanoyl-CoA ⇌ CoA + 3-Oxodecanoyl-CoA  (cytosol)
   Genes: BJI69_RS08460 and BJI69_RS18910 and BJI69_RS01225

12. (S)-Hydroxyoctanoyl-CoA hydro-lyase (rxn03247_c0), EC 4.2.1.17, 4.2.1.74
   (S)-Hydroxyoctanoyl-CoA ⇌ H2O + (2E)-Octenoyl-CoA  (cytosol)
   Genes: BJI69_RS21130 and BJI69_RS18905 and BJI69_RS12305 and BJI69_RS01515 and BJI69_RS16210

13. Decanoyl-CoA:acetyl-CoA C-acyltransferase (rxn03243_c0), EC 2.3.1.16
   Acetyl-CoA + Decanoyl-CoA ⇌ CoA + 3-Oxododecanoyl-CoA  (cytosol)
   Genes: BJI69_RS08460 and BJI69_RS18910 and BJI69_RS01225

14. (S)-3-Hydroxydodecanoyl-CoA:NAD+ oxidoreductase (rxn03242_c0), EC 1.1.1.211, 1.1.1.35
   NAD + (S)-3-Hydroxydodecanoyl-CoA ⇌ NADH + H+ + 3-Oxododecanoyl-CoA  (cytosol)
   Genes: BJI69_RS18905 and BJI69_RS06280 and BJI69_RS00615 and BJI69_RS16210

15. (S)-Hydroxyhexanoyl-CoA:NAD+ oxidoreductase (rxn03249_c0), EC 1.1.1.211, 1.1.1.35
   NAD + (S)-Hydroxyhexanoyl-CoA ⇌ NADH + H+ + 3-Oxohexanoyl-CoA  (cytosol)
   Genes: BJI69_RS18905 and BJI69_RS06280 and BJI69_RS00615 and BJI69_RS16210

16. butanoyl-CoA:acetyl-CoA C-butanoyltransferase (rxn00874_c0), EC 2.3.1.16, 2.3.1.9
   Acetyl-CoA + Butyryl-CoA ⇌ CoA + 3-Oxohexanoyl-CoA  (cytosol)
   Genes: (BJI69_RS08460 and BJI69_RS18910 and BJI69_RS01225) or (BJI69_RS08460 and BJI69_RS18910 and BJI69_RS01225)

17. (S)-3-Hydroxytetradecanoyl-CoA hydro-lyase (rxn03241_c0), EC 4.2.1.17, 4.2.1.74
   (S)-3-Hydroxytetradecanoyl-CoA ⇌ H2O + (2E)-Tetradecenoyl-CoA  (cytosol)
   Genes: BJI69_RS21130 and BJI69_RS18905 and BJI69_RS12305 and BJI69_RS01515 and BJI69_RS16210